Vitamin A metabolism in Salmonella enterica subsp enterica serovar Newport str CVM 22513
Subsystem of AGORA2 Salmonella enterica subsp enterica serovar Newport str CVM 22513, a genome-scale metabolic model of Salmonella enterica subsp enterica serovar Newport str CVM 22513, version 2.01. It holds 4 reactions and 7 genes.

- NAD+ + All-trans-Retinol ⇌ H+ + NADH + All-trans-Retinal in the cytosol. Retinol Dehydrogenase (All-Trans) (EC 1.1.1.1, 1.1.1.105), encoded by SEEN513_RS08480 or SEEN513_RS07470 or SEEN513_RS17625 or WP_000864924.1.
- All-trans-Retinol ⇌ 11-cis-retinol in the cytosol. Retinol Isomerase (11-Cis) (EC 5.2.1.7), encoded by WP_001216339.1.
- Palmitoyl-CoA (n-C16:0CoA) + 11-cis-retinol ⇌ 11-Cis-Retinyl-Palmitate + CoA in the cytosol. Long-Chain-Alcohol O-Fatty-Acyltransferase (EC 2.3.1.75, 2.3.1.76, 2.3.1.135), encoded by WP_000086692.1 or SEEN513_RS04250.
- Acyl coenzyme A + All-trans-Retinol ⇌ Retinyl Ester + CoA + H+ in the cytosol. Acyl-CoA:retinol O-acyltransferase, encoded by WP_000086692.1 or SEEN513_RS04250.